KBase model GCF_000195855.1: Phenylalanine metabolism
Organism: Mycobacterium leprae TN
3 reactions and 3 genes.
The model file names no subsystems; reactions are grouped by the subsystem or pathway that their identifiers have in BiGG, VMH, KEGG or MetaCyc, so a group may be only a fragment of its pathway.

1. (S)-3-hydroxyacyl-CoA:NAD+ oxidoreductase, EC 1.1.1.157, 1.1.1.35
   NAD + 4 H+ + (3S)-3-Hydroxyadipyl-CoA <=> NADH + 3-Oxoadipyl-CoA  (cytosol)
   Genes: ML2161 and ML2461

2. L-Phenylalanine:2-oxoglutarate aminotransferase, EC 2.6.1.1, 2.6.1.5, 2.6.1.57
   2-Oxoglutarate + L-Phenylalanine <=> L-Glutamate + Phenylpyruvate  (cytosol)
   Genes: ML1258

3. acetaldehyde:NAD+ oxidoreductase (CoA-acetylating), EC 1.2.1.10
   NAD + CoA + Acetaldehyde => NADH + Acetyl-CoA + H+  (cytosol)